tRNA Charging in an organism or community that the file does not name
Subsystem of 171 (SBRG/bigg_models), a genome-scale metabolic model of an organism or community that the file does not name. It holds 22 reactions and 23 genes.

1. Alanyl-tRNA synthetase, EC 6.1.1.7
   ATP + tRNA(Ala) + L-Alanine → AMP + Diphosphate + L-Alanyl-tRNA(Ala)  (cytosol)
   Genes: Z3999

2. Arginyl-tRNA synthetase, EC 6.1.1.19
   ATP + L-Arginine + tRNA(Arg) → AMP + L-Arginyl-tRNA(Arg) + Diphosphate  (cytosol)
   Genes: Z2929

3. Asparaginyl-tRNA synthetase, EC 6.1.1.22
   tRNA(Asn) + ATP + L-Asparagine → AMP + Diphosphate + L-Asparaginyl-tRNA(Asn)  (cytosol)
   Genes: Z1278

4. Aspartyl-tRNA synthetase, EC 6.1.1.12, 6.1.1.23
   ATP + tRNA(Asp) + L-Aspartate → L-Aspartyl-tRNA(Asp) + Diphosphate + AMP  (cytosol)
   Genes: Z2919

5. Cysteinyl-tRNA synthetase, EC 6.1.1.15, 6.1.1.16
   tRNA(Cys) + ATP + L-Cysteine → AMP + Diphosphate + L-Cysteinyl-tRNA(Cys)  (cytosol)
   Genes: Z0681

6. Glutaminyl-tRNA synthetase, EC 6.1.1.18
   tRNA(Gln) + L-Glutamine + ATP → AMP + L-Glutaminyl-tRNA(Gln) + Diphosphate  (cytosol)
   Genes: Z0827

7. Glycyl-tRNA synthetase, EC 6.1.1.14
   Glycine + ATP + tRNA(Gly) → Glycyl-tRNA(Gly) + AMP + Diphosphate  (cytosol)
   Genes: Z4983 and Z4984

8. Histidyl-tRNA synthetase, EC 6.1.1.21
   L-Histidine + ATP + tRNA(His) → L-Histidyl-tRNA(His) + Diphosphate + AMP  (cytosol)
   Genes: Z3777

9. Isoleucyl-tRNA synthetase, EC 6.1.1.5
   ATP + L-Isoleucine + tRNA(Ile) → L-Isoleucyl-tRNA(Ile) + Diphosphate + AMP  (cytosol)
   Genes: Z0030

10. Leucyl-tRNA synthetase, EC 6.1.1.4
   ATP + tRNA(Leu) + L-Leucine → AMP + Diphosphate + L-Leucyl-tRNA(Leu)  (cytosol)
   Genes: Z0789

11. Lysyl-tRNA synthetase, EC 6.1.1.6
   L-Lysine + tRNA(Lys) + ATP → L-Lysine-tRNA (Lys) + Diphosphate + AMP  (cytosol)
   Genes: Z4228 or Z4228

12. Methionyl-tRNA synthetase, EC 6.1.1.10
   L-Methionine + ATP + tRNA(Met) → AMP + Diphosphate + L-Methionyl-tRNA (Met)  (cytosol)
   Genes: Z3282

13. Methionyl-tRNA formyltransferase, EC 2.1.2.9
   10-Formyltetrahydrofolate + L-Methionyl-tRNA (Met) → 5,6,7,8-Tetrahydrofolate + N-Formylmethionyl-tRNA + H+  (cytosol)
   Genes: Z4658

14. Phenylalanyl-tRNA synthetase, EC 6.1.1.20
   ATP + tRNA(Phe) + L-Phenylalanine → AMP + Diphosphate + L-Phenylalanyl-tRNA(Phe)  (cytosol)
   Genes: Z2742 and Z2743

15. Prolyl-tRNA synthetase, EC 6.1.1.15
   L-Proline + tRNA(Pro) + ATP → L-Prolyl-tRNA(Pro) + Diphosphate + AMP  (cytosol)
   Genes: Z0206

16. Seryl-tRNA synthetase, EC 6.1.1.11
   L-Serine + ATP + tRNA(Ser) → Diphosphate + L-Seryl-tRNA(Ser) + AMP  (cytosol)
   Genes: Z1239

17. Seryl-tRNA synthetase (selenocystein), EC 6.1.1.11
   L-Serine + ATP + tRNA(SeCys) → L-Seryl-tRNA(Sec) + Diphosphate + AMP  (cytosol)
   Genes: Z1239

18. Selenocysteine synthase, EC 2.9.1.1
   Selenophosphate + L-Seryl-tRNA(Sec) → H+ + L-Selenocysteinyl-tRNA(Sec) + Phosphate  (cytosol)
   Genes: Z5012

19. Threonyl-tRNA synthetase, EC 6.1.1.3
   L-Threonine + ATP + tRNA(Thr) → AMP + Diphosphate + L-Threonyl-tRNA(Thr)  (cytosol)
   Genes: Z2748

20. Tryptophanyl-tRNA synthetase, EC 6.1.1.2
   L-Tryptophan + ATP + tRNA(Trp) → AMP + Diphosphate + L-Tryptophanyl-tRNA(Trp)  (cytosol)
   Genes: Z4737

21. Tyrosyl-tRNA synthetase, EC 6.1.1.1
   ATP + L-Tyrosine + tRNA(Tyr) → L-Tyrosyl-tRNA(Tyr) + Diphosphate + AMP  (cytosol)
   Genes: Z2650

22. Valyl-tRNA synthetase, EC 6.1.1.9
   L-Valine + ATP + tRNA(Val) → Diphosphate + AMP + L-Valyl-tRNA(Val)  (cytosol)
   Genes: Z5870